Water-water cycle in an organism or community that the file does not name (part 8 of 57)
Subsystem of Model Exported from COBRA Toolbox (emilpaulitz/PCM), a genome-scale metabolic model of an organism or community that the file does not name. It holds 1323 reactions and 61 genes.

reaction | equation | compartment | EC | gene rule | PMID
photosystem II | 2 H2O, water [chloroplast] + 4 H+, proton [chloroplast] + 4 Photon [chloroplast] + 2 Plastoquinone-9 [chloroplast] + 0.00851752 prot_G00277 [chloroplast] + 0.00847227 prot_G00279 [chloroplast] + 0.0043989 prot_G00287 [chloroplast] + 0.00585607 prot_G00307 [chloroplast] + 0.00411388 prot_G00566 [chloroplast] + 0.00354605 prot_G00567 [chloroplast] + 0.0105903 prot_G00714 [chloroplast] + 0.00334461 prot_G00915 [chloroplast] + 0.00747528 prot_G01159 [chloroplast] + 0.0170967 prot_G01604 [chloroplast] + 0.0118793 prot_G01643 [chloroplast] + 0.00884852 prot_G01678 [chloroplast] + 0.00340117 prot_G01683 [chloroplast] + 0.0266649 prot_G01705 [chloroplast] + 0.00342562 prot_P56779 [chloroplast] + 0.00150243 prot_P56781 [chloroplast] + 0.0025454 prot_P56782 [chloroplast] + 0.00239724 prot_P56790 [chloroplast] + 0.00163125 prot_P60129 [chloroplast] + 0.00139477 prot_P61839 [chloroplast] + 0.00161446 prot_P62095 [chloroplast] + 0.00152104 prot_P62100 [chloroplast] + 0.00138054 prot_P62109 [chloroplast] + 0.00172321 prot_P62113 [chloroplast] → O2, oxygen [chloroplast] + 4 H+, proton [thylakoidLumen] + 2 Plastoquinol-9 [chloroplast] | several | 1.10.3.9 | ATTaz_0_CG10250 and ATTaz_0_CG10360 and ATTaz_0_CG10850 and ATTaz_0_CG11000 and ATTaz_0_CG11200 and ATTaz_0_1G15460 and ATTaz_0_1G42060 and ATTaz_0_1G59500 and ATTaz_0_1G70150 and ATTaz_0_2G13910 and ATTaz_0_2G29660 and ATTaz_0_3G30370 and ATTaz_0_3G46400 and ATTaz_0_4G14310 and AtCg00070 and AtCg00080 and AtCg00220 and AtCg00300 and AtCg00550 and AtCg00560 and AtCg00570 and AtCg00580 and AtCg00690 and AtCg00700 | -
photosystem II | 2 H2O, water [chloroplast] + 4 H+, proton [chloroplast] + 4 Photon [chloroplast] + 2 Plastoquinone-9 [chloroplast] + 0.00847227 prot_G00279 [chloroplast] + 0.0043989 prot_G00287 [chloroplast] + 0.00585607 prot_G00307 [chloroplast] + 0.00411388 prot_G00566 [chloroplast] + 0.00354605 prot_G00567 [chloroplast] + 0.00863284 prot_G00585 [chloroplast] + 0.00334461 prot_G00915 [chloroplast] + 0.00721216 prot_G01119 [chloroplast] + 0.0106272 prot_G01304 [chloroplast] + 0.0170967 prot_G01597 [chloroplast] + 0.011025 prot_G01648 [chloroplast] + 0.00340117 prot_G01676 [chloroplast] + 0.0266649 prot_G01705 [chloroplast] + 0.0114665 prot_G01724 [chloroplast] + 0.00342562 prot_P56779 [chloroplast] + 0.00150243 prot_P56781 [chloroplast] + 0.0025454 prot_P56782 [chloroplast] + 0.00239724 prot_P56790 [chloroplast] + 0.00163125 prot_P60129 [chloroplast] + 0.00139477 prot_P61839 [chloroplast] + 0.00161446 prot_P62095 [chloroplast] + 0.00152104 prot_P62100 [chloroplast] + 0.00138054 prot_P62109 [chloroplast] + 0.00172321 prot_P62113 [chloroplast] → O2, oxygen [chloroplast] + 4 H+, proton [thylakoidLumen] + 2 Plastoquinol-9 [chloroplast] | several | 1.10.3.9 | ATTaz_0_CG10190 and ATTaz_0_CG10310 and ATTaz_0_CG10360 and ATTaz_0_CG10560 and ATTaz_0_CG10860 and ATTaz_0_1G42060 and ATTaz_0_1G59500 and ATTaz_0_1G70150 and ATTaz_0_2G13910 and ATTaz_0_2G29660 and ATTaz_0_2G29860 and ATTaz_0_3G30370 and ATTaz_0_4G28460 and ATTaz_0_5G64940 and AtCg00070 and AtCg00080 and AtCg00220 and AtCg00300 and AtCg00550 and AtCg00560 and AtCg00570 and AtCg00580 and AtCg00690 and AtCg00700 | -
photosystem II | 2 H2O, water [chloroplast] + 4 H+, proton [chloroplast] + 4 Photon [chloroplast] + 2 Plastoquinone-9 [chloroplast] + 0.00851752 prot_G00277 [chloroplast] + 0.00847227 prot_G00279 [chloroplast] + 0.0043989 prot_G00287 [chloroplast] + 0.00585607 prot_G00307 [chloroplast] + 0.00411388 prot_G00566 [chloroplast] + 0.00354605 prot_G00567 [chloroplast] + 0.0105903 prot_G00714 [chloroplast] + 0.00334461 prot_G00915 [chloroplast] + 0.00747528 prot_G01159 [chloroplast] + 0.00340117 prot_G01583 [chloroplast] + 0.0170967 prot_G01589 [chloroplast] + 0.0118793 prot_G01643 [chloroplast] + 0.0266649 prot_G01705 [chloroplast] + 0.0114665 prot_G01724 [chloroplast] + 0.00342562 prot_P56779 [chloroplast] + 0.00150243 prot_P56781 [chloroplast] + 0.0025454 prot_P56782 [chloroplast] + 0.00239724 prot_P56790 [chloroplast] + 0.00163125 prot_P60129 [chloroplast] + 0.00139477 prot_P61839 [chloroplast] + 0.00161446 prot_P62095 [chloroplast] + 0.00152104 prot_P62100 [chloroplast] + 0.00138054 prot_P62109 [chloroplast] + 0.00172321 prot_P62113 [chloroplast] → O2, oxygen [chloroplast] + 4 H+, proton [thylakoidLumen] + 2 Plastoquinol-9 [chloroplast] | several | 1.10.3.9 | ATTaz_0_CG10310 and ATTaz_0_CG10360 and ATTaz_0_CG10700 and ATTaz_0_CG11080 and ATTaz_0_CG11200 and ATTaz_0_1G15460 and ATTaz_0_1G42060 and ATTaz_0_1G59500 and ATTaz_0_1G70150 and ATTaz_0_2G13910 and ATTaz_0_2G29660 and ATTaz_0_3G30370 and ATTaz_0_3G46400 and ATTaz_0_4G14310 and AtCg00070 and AtCg00080 and AtCg00220 and AtCg00300 and AtCg00550 and AtCg00560 and AtCg00570 and AtCg00580 and AtCg00690 and AtCg00700 | -
photosystem II | 2 H2O, water [chloroplast] + 4 H+, proton [chloroplast] + 4 Photon [chloroplast] + 2 Plastoquinone-9 [chloroplast] + 0.00851752 prot_G00277 [chloroplast] + 0.00847227 prot_G00279 [chloroplast] + 0.0043989 prot_G00287 [chloroplast] + 0.00585607 prot_G00307 [chloroplast] + 0.00411388 prot_G00566 [chloroplast] + 0.00354605 prot_G00567 [chloroplast] + 0.0105903 prot_G00714 [chloroplast] + 0.00334461 prot_G00915 [chloroplast] + 0.00747528 prot_G01159 [chloroplast] + 0.00340117 prot_G01583 [chloroplast] + 0.0170967 prot_G01589 [chloroplast] + 0.0118793 prot_G01643 [chloroplast] + 0.00884852 prot_G01678 [chloroplast] + 0.0266649 prot_G01705 [chloroplast] + 0.00342562 prot_P56779 [chloroplast] + 0.00150243 prot_P56781 [chloroplast] + 0.0025454 prot_P56782 [chloroplast] + 0.00239724 prot_P56790 [chloroplast] + 0.00163125 prot_P60129 [chloroplast] + 0.00139477 prot_P61839 [chloroplast] + 0.00161446 prot_P62095 [chloroplast] + 0.00152104 prot_P62100 [chloroplast] + 0.00138054 prot_P62109 [chloroplast] + 0.00172321 prot_P62113 [chloroplast] → O2, oxygen [chloroplast] + 4 H+, proton [thylakoidLumen] + 2 Plastoquinol-9 [chloroplast] | several | 1.10.3.9 | ATTaz_0_CG10250 and ATTaz_0_CG10360 and ATTaz_0_CG10700 and ATTaz_0_CG11080 and ATTaz_0_CG11200 and ATTaz_0_1G15460 and ATTaz_0_1G42060 and ATTaz_0_1G59500 and ATTaz_0_1G70150 and ATTaz_0_2G13910 and ATTaz_0_2G29660 and ATTaz_0_3G30370 and ATTaz_0_3G46400 and ATTaz_0_4G14310 and AtCg00070 and AtCg00080 and AtCg00220 and AtCg00300 and AtCg00550 and AtCg00560 and AtCg00570 and AtCg00580 and AtCg00690 and AtCg00700 | -
photosystem II | 2 H2O, water [chloroplast] + 4 H+, proton [chloroplast] + 4 Photon [chloroplast] + 2 Plastoquinone-9 [chloroplast] + 0.00851752 prot_G00277 [chloroplast] + 0.00847227 prot_G00279 [chloroplast] + 0.0043989 prot_G00287 [chloroplast] + 0.00585607 prot_G00307 [chloroplast] + 0.00411388 prot_G00566 [chloroplast] + 0.00354605 prot_G00567 [chloroplast] + 0.0105903 prot_G00714 [chloroplast] + 0.00334461 prot_G00915 [chloroplast] + 0.00747528 prot_G01159 [chloroplast] + 0.0170967 prot_G01604 [chloroplast] + 0.0118793 prot_G01643 [chloroplast] + 0.00340117 prot_G01676 [chloroplast] + 0.0266649 prot_G01705 [chloroplast] + 0.0114665 prot_G01724 [chloroplast] + 0.00342562 prot_P56779 [chloroplast] + 0.00150243 prot_P56781 [chloroplast] + 0.0025454 prot_P56782 [chloroplast] + 0.00239724 prot_P56790 [chloroplast] + 0.00163125 prot_P60129 [chloroplast] + 0.00139477 prot_P61839 [chloroplast] + 0.00161446 prot_P62095 [chloroplast] + 0.00152104 prot_P62100 [chloroplast] + 0.00138054 prot_P62109 [chloroplast] + 0.00172321 prot_P62113 [chloroplast] → O2, oxygen [chloroplast] + 4 H+, proton [thylakoidLumen] + 2 Plastoquinol-9 [chloroplast] | several | 1.10.3.9 | ATTaz_0_CG10310 and ATTaz_0_CG10360 and ATTaz_0_CG10850 and ATTaz_0_CG10860 and ATTaz_0_CG11200 and ATTaz_0_1G15460 and ATTaz_0_1G42060 and ATTaz_0_1G59500 and ATTaz_0_1G70150 and ATTaz_0_2G13910 and ATTaz_0_2G29660 and ATTaz_0_3G30370 and ATTaz_0_3G46400 and ATTaz_0_4G14310 and AtCg00070 and AtCg00080 and AtCg00220 and AtCg00300 and AtCg00550 and AtCg00560 and AtCg00570 and AtCg00580 and AtCg00690 and AtCg00700 | -
photosystem II | 2 H2O, water [chloroplast] + 4 H+, proton [chloroplast] + 4 Photon [chloroplast] + 2 Plastoquinone-9 [chloroplast] + 0.00851752 prot_G00277 [chloroplast] + 0.00847227 prot_G00279 [chloroplast] + 0.0043989 prot_G00287 [chloroplast] + 0.00585607 prot_G00307 [chloroplast] + 0.00411388 prot_G00566 [chloroplast] + 0.00354605 prot_G00567 [chloroplast] + 0.0105903 prot_G00714 [chloroplast] + 0.00334461 prot_G00915 [chloroplast] + 0.00747528 prot_G01159 [chloroplast] + 0.00340117 prot_G01626 [chloroplast] + 0.0118793 prot_G01643 [chloroplast] + 0.0266649 prot_G01705 [chloroplast] + 0.0170967 prot_G01706 [chloroplast] + 0.0114665 prot_G01724 [chloroplast] + 0.00342562 prot_P56779 [chloroplast] + 0.00150243 prot_P56781 [chloroplast] + 0.0025454 prot_P56782 [chloroplast] + 0.00239724 prot_P56790 [chloroplast] + 0.00163125 prot_P60129 [chloroplast] + 0.00139477 prot_P61839 [chloroplast] + 0.00161446 prot_P62095 [chloroplast] + 0.00152104 prot_P62100 [chloroplast] + 0.00138054 prot_P62109 [chloroplast] + 0.00172321 prot_P62113 [chloroplast] → O2, oxygen [chloroplast] + 4 H+, proton [thylakoidLumen] + 2 Plastoquinol-9 [chloroplast] | several | 1.10.3.9 | ATTaz_0_CG10310 and ATTaz_0_CG10360 and ATTaz_0_CG10710 and ATTaz_0_CG10990 and ATTaz_0_CG11200 and ATTaz_0_1G15460 and ATTaz_0_1G42060 and ATTaz_0_1G59500 and ATTaz_0_1G70150 and ATTaz_0_2G13910 and ATTaz_0_2G29660 and ATTaz_0_3G30370 and ATTaz_0_3G46400 and ATTaz_0_4G14310 and AtCg00070 and AtCg00080 and AtCg00220 and AtCg00300 and AtCg00550 and AtCg00560 and AtCg00570 and AtCg00580 and AtCg00690 and AtCg00700 | -
photosystem II | 2 H2O, water [chloroplast] + 4 H+, proton [chloroplast] + 4 Photon [chloroplast] + 2 Plastoquinone-9 [chloroplast] + 0.00851752 prot_G00277 [chloroplast] + 0.00847227 prot_G00279 [chloroplast] + 0.0043989 prot_G00287 [chloroplast] + 0.00585607 prot_G00307 [chloroplast] + 0.00411388 prot_G00566 [chloroplast] + 0.00354605 prot_G00567 [chloroplast] + 0.0105903 prot_G00714 [chloroplast] + 0.00334461 prot_G00915 [chloroplast] + 0.00747528 prot_G01159 [chloroplast] + 0.0170967 prot_G01589 [chloroplast] + 0.0118793 prot_G01643 [chloroplast] + 0.00340117 prot_G01683 [chloroplast] + 0.0266649 prot_G01705 [chloroplast] + 0.0114665 prot_G01724 [chloroplast] + 0.00342562 prot_P56779 [chloroplast] + 0.00150243 prot_P56781 [chloroplast] + 0.0025454 prot_P56782 [chloroplast] + 0.00239724 prot_P56790 [chloroplast] + 0.00163125 prot_P60129 [chloroplast] + 0.00139477 prot_P61839 [chloroplast] + 0.00161446 prot_P62095 [chloroplast] + 0.00152104 prot_P62100 [chloroplast] + 0.00138054 prot_P62109 [chloroplast] + 0.00172321 prot_P62113 [chloroplast] → O2, oxygen [chloroplast] + 4 H+, proton [thylakoidLumen] + 2 Plastoquinol-9 [chloroplast] | several | 1.10.3.9 | ATTaz_0_CG10310 and ATTaz_0_CG10360 and ATTaz_0_CG10700 and ATTaz_0_CG11000 and ATTaz_0_CG11200 and ATTaz_0_1G15460 and ATTaz_0_1G42060 and ATTaz_0_1G59500 and ATTaz_0_1G70150 and ATTaz_0_2G13910 and ATTaz_0_2G29660 and ATTaz_0_3G30370 and ATTaz_0_3G46400 and ATTaz_0_4G14310 and AtCg00070 and AtCg00080 and AtCg00220 and AtCg00300 and AtCg00550 and AtCg00560 and AtCg00570 and AtCg00580 and AtCg00690 and AtCg00700 | -
photosystem II | 2 H2O, water [chloroplast] + 4 H+, proton [chloroplast] + 4 Photon [chloroplast] + 2 Plastoquinone-9 [chloroplast] + 0.00851752 prot_G00277 [chloroplast] + 0.00847227 prot_G00279 [chloroplast] + 0.0043989 prot_G00287 [chloroplast] + 0.00585607 prot_G00307 [chloroplast] + 0.00411388 prot_G00566 [chloroplast] + 0.00354605 prot_G00567 [chloroplast] + 0.0105903 prot_G00714 [chloroplast] + 0.00334461 prot_G00915 [chloroplast] + 0.00747528 prot_G01159 [chloroplast] + 0.0170967 prot_G01604 [chloroplast] + 0.0118793 prot_G01643 [chloroplast] + 0.00340117 prot_G01676 [chloroplast] + 0.00884852 prot_G01678 [chloroplast] + 0.0266649 prot_G01705 [chloroplast] + 0.00342562 prot_P56779 [chloroplast] + 0.00150243 prot_P56781 [chloroplast] + 0.0025454 prot_P56782 [chloroplast] + 0.00239724 prot_P56790 [chloroplast] + 0.00163125 prot_P60129 [chloroplast] + 0.00139477 prot_P61839 [chloroplast] + 0.00161446 prot_P62095 [chloroplast] + 0.00152104 prot_P62100 [chloroplast] + 0.00138054 prot_P62109 [chloroplast] + 0.00172321 prot_P62113 [chloroplast] → O2, oxygen [chloroplast] + 4 H+, proton [thylakoidLumen] + 2 Plastoquinol-9 [chloroplast] | several | 1.10.3.9 | ATTaz_0_CG10250 and ATTaz_0_CG10360 and ATTaz_0_CG10850 and ATTaz_0_CG10860 and ATTaz_0_CG11200 and ATTaz_0_1G15460 and ATTaz_0_1G42060 and ATTaz_0_1G59500 and ATTaz_0_1G70150 and ATTaz_0_2G13910 and ATTaz_0_2G29660 and ATTaz_0_3G30370 and ATTaz_0_3G46400 and ATTaz_0_4G14310 and AtCg00070 and AtCg00080 and AtCg00220 and AtCg00300 and AtCg00550 and AtCg00560 and AtCg00570 and AtCg00580 and AtCg00690 and AtCg00700 | -
photosystem II | 2 H2O, water [chloroplast] + 4 H+, proton [chloroplast] + 4 Photon [chloroplast] + 2 Plastoquinone-9 [chloroplast] + 0.00851752 prot_G00277 [chloroplast] + 0.00847227 prot_G00279 [chloroplast] + 0.0043989 prot_G00287 [chloroplast] + 0.00585607 prot_G00307 [chloroplast] + 0.00411388 prot_G00566 [chloroplast] + 0.00354605 prot_G00567 [chloroplast] + 0.0105903 prot_G00714 [chloroplast] + 0.00334461 prot_G00915 [chloroplast] + 0.00747528 prot_G01159 [chloroplast] + 0.00340117 prot_G01583 [chloroplast] + 0.0170967 prot_G01597 [chloroplast] + 0.0118793 prot_G01643 [chloroplast] + 0.0266649 prot_G01705 [chloroplast] + 0.0114665 prot_G01724 [chloroplast] + 0.00342562 prot_P56779 [chloroplast] + 0.00150243 prot_P56781 [chloroplast] + 0.0025454 prot_P56782 [chloroplast] + 0.00239724 prot_P56790 [chloroplast] + 0.00163125 prot_P60129 [chloroplast] + 0.00139477 prot_P61839 [chloroplast] + 0.00161446 prot_P62095 [chloroplast] + 0.00152104 prot_P62100 [chloroplast] + 0.00138054 prot_P62109 [chloroplast] + 0.00172321 prot_P62113 [chloroplast] → O2, oxygen [chloroplast] + 4 H+, proton [thylakoidLumen] + 2 Plastoquinol-9 [chloroplast] | several | 1.10.3.9 | ATTaz_0_CG10310 and ATTaz_0_CG10360 and ATTaz_0_CG10560 and ATTaz_0_CG11080 and ATTaz_0_CG11200 and ATTaz_0_1G15460 and ATTaz_0_1G42060 and ATTaz_0_1G59500 and ATTaz_0_1G70150 and ATTaz_0_2G13910 and ATTaz_0_2G29660 and ATTaz_0_3G30370 and ATTaz_0_3G46400 and ATTaz_0_4G14310 and AtCg00070 and AtCg00080 and AtCg00220 and AtCg00300 and AtCg00550 and AtCg00560 and AtCg00570 and AtCg00580 and AtCg00690 and AtCg00700 | -
photosystem II | 2 H2O, water [chloroplast] + 4 H+, proton [chloroplast] + 4 Photon [chloroplast] + 2 Plastoquinone-9 [chloroplast] + 0.00851752 prot_G00277 [chloroplast] + 0.00847227 prot_G00279 [chloroplast] + 0.0043989 prot_G00287 [chloroplast] + 0.00585607 prot_G00307 [chloroplast] + 0.00411388 prot_G00566 [chloroplast] + 0.00354605 prot_G00567 [chloroplast] + 0.0105903 prot_G00714 [chloroplast] + 0.00334461 prot_G00915 [chloroplast] + 0.00747528 prot_G01159 [chloroplast] + 0.00340117 prot_G01626 [chloroplast] + 0.0118793 prot_G01643 [chloroplast] + 0.00884852 prot_G01678 [chloroplast] + 0.0266649 prot_G01705 [chloroplast] + 0.0170967 prot_G01706 [chloroplast] + 0.00342562 prot_P56779 [chloroplast] + 0.00150243 prot_P56781 [chloroplast] + 0.0025454 prot_P56782 [chloroplast] + 0.00239724 prot_P56790 [chloroplast] + 0.00163125 prot_P60129 [chloroplast] + 0.00139477 prot_P61839 [chloroplast] + 0.00161446 prot_P62095 [chloroplast] + 0.00152104 prot_P62100 [chloroplast] + 0.00138054 prot_P62109 [chloroplast] + 0.00172321 prot_P62113 [chloroplast] → O2, oxygen [chloroplast] + 4 H+, proton [thylakoidLumen] + 2 Plastoquinol-9 [chloroplast] | several | 1.10.3.9 | ATTaz_0_CG10250 and ATTaz_0_CG10360 and ATTaz_0_CG10710 and ATTaz_0_CG10990 and ATTaz_0_CG11200 and ATTaz_0_1G15460 and ATTaz_0_1G42060 and ATTaz_0_1G59500 and ATTaz_0_1G70150 and ATTaz_0_2G13910 and ATTaz_0_2G29660 and ATTaz_0_3G30370 and ATTaz_0_3G46400 and ATTaz_0_4G14310 and AtCg00070 and AtCg00080 and AtCg00220 and AtCg00300 and AtCg00550 and AtCg00560 and AtCg00570 and AtCg00580 and AtCg00690 and AtCg00700 | -
photosystem II | 2 H2O, water [chloroplast] + 4 H+, proton [chloroplast] + 4 Photon [chloroplast] + 2 Plastoquinone-9 [chloroplast] + 0.00851752 prot_G00277 [chloroplast] + 0.00847227 prot_G00279 [chloroplast] + 0.0043989 prot_G00287 [chloroplast] + 0.00585607 prot_G00307 [chloroplast] + 0.00411388 prot_G00566 [chloroplast] + 0.00354605 prot_G00567 [chloroplast] + 0.0105903 prot_G00714 [chloroplast] + 0.00334461 prot_G00915 [chloroplast] + 0.00747528 prot_G01159 [chloroplast] + 0.0170967 prot_G01589 [chloroplast] + 0.0118793 prot_G01643 [chloroplast] + 0.00884852 prot_G01678 [chloroplast] + 0.00340117 prot_G01683 [chloroplast] + 0.0266649 prot_G01705 [chloroplast] + 0.00342562 prot_P56779 [chloroplast] + 0.00150243 prot_P56781 [chloroplast] + 0.0025454 prot_P56782 [chloroplast] + 0.00239724 prot_P56790 [chloroplast] + 0.00163125 prot_P60129 [chloroplast] + 0.00139477 prot_P61839 [chloroplast] + 0.00161446 prot_P62095 [chloroplast] + 0.00152104 prot_P62100 [chloroplast] + 0.00138054 prot_P62109 [chloroplast] + 0.00172321 prot_P62113 [chloroplast] → O2, oxygen [chloroplast] + 4 H+, proton [thylakoidLumen] + 2 Plastoquinol-9 [chloroplast] | several | 1.10.3.9 | ATTaz_0_CG10250 and ATTaz_0_CG10360 and ATTaz_0_CG10700 and ATTaz_0_CG11000 and ATTaz_0_CG11200 and ATTaz_0_1G15460 and ATTaz_0_1G42060 and ATTaz_0_1G59500 and ATTaz_0_1G70150 and ATTaz_0_2G13910 and ATTaz_0_2G29660 and ATTaz_0_3G30370 and ATTaz_0_3G46400 and ATTaz_0_4G14310 and AtCg00070 and AtCg00080 and AtCg00220 and AtCg00300 and AtCg00550 and AtCg00560 and AtCg00570 and AtCg00580 and AtCg00690 and AtCg00700 | -
photosystem II | 2 H2O, water [chloroplast] + 4 H+, proton [chloroplast] + 4 Photon [chloroplast] + 2 Plastoquinone-9 [chloroplast] + 0.00851752 prot_G00277 [chloroplast] + 0.00847227 prot_G00279 [chloroplast] + 0.0043989 prot_G00287 [chloroplast] + 0.00585607 prot_G00307 [chloroplast] + 0.00411388 prot_G00566 [chloroplast] + 0.00354605 prot_G00567 [chloroplast] + 0.0105903 prot_G00714 [chloroplast] + 0.00334461 prot_G00915 [chloroplast] + 0.00747528 prot_G01159 [chloroplast] + 0.00340117 prot_G01583 [chloroplast] + 0.0170967 prot_G01597 [chloroplast] + 0.0118793 prot_G01643 [chloroplast] + 0.00884852 prot_G01678 [chloroplast] + 0.0266649 prot_G01705 [chloroplast] + 0.00342562 prot_P56779 [chloroplast] + 0.00150243 prot_P56781 [chloroplast] + 0.0025454 prot_P56782 [chloroplast] + 0.00239724 prot_P56790 [chloroplast] + 0.00163125 prot_P60129 [chloroplast] + 0.00139477 prot_P61839 [chloroplast] + 0.00161446 prot_P62095 [chloroplast] + 0.00152104 prot_P62100 [chloroplast] + 0.00138054 prot_P62109 [chloroplast] + 0.00172321 prot_P62113 [chloroplast] → O2, oxygen [chloroplast] + 4 H+, proton [thylakoidLumen] + 2 Plastoquinol-9 [chloroplast] | several | 1.10.3.9 | ATTaz_0_CG10250 and ATTaz_0_CG10360 and ATTaz_0_CG10560 and ATTaz_0_CG11080 and ATTaz_0_CG11200 and ATTaz_0_1G15460 and ATTaz_0_1G42060 and ATTaz_0_1G59500 and ATTaz_0_1G70150 and ATTaz_0_2G13910 and ATTaz_0_2G29660 and ATTaz_0_3G30370 and ATTaz_0_3G46400 and ATTaz_0_4G14310 and AtCg00070 and AtCg00080 and AtCg00220 and AtCg00300 and AtCg00550 and AtCg00560 and AtCg00570 and AtCg00580 and AtCg00690 and AtCg00700 | -
photosystem II | 2 H2O, water [chloroplast] + 4 H+, proton [chloroplast] + 4 Photon [chloroplast] + 2 Plastoquinone-9 [chloroplast] + 0.00847227 prot_G00279 [chloroplast] + 0.0043989 prot_G00287 [chloroplast] + 0.00585607 prot_G00307 [chloroplast] + 0.00411388 prot_G00566 [chloroplast] + 0.00354605 prot_G00567 [chloroplast] + 0.00863284 prot_G00585 [chloroplast] + 0.00334461 prot_G00915 [chloroplast] + 0.00721216 prot_G01119 [chloroplast] + 0.0106272 prot_G01304 [chloroplast] + 0.0170967 prot_G01604 [chloroplast] + 0.00340117 prot_G01626 [chloroplast] + 0.00884852 prot_G01678 [chloroplast] + 0.0118793 prot_G01703 [chloroplast] + 0.0266649 prot_G01705 [chloroplast] + 0.00342562 prot_P56779 [chloroplast] + 0.00150243 prot_P56781 [chloroplast] + 0.0025454 prot_P56782 [chloroplast] + 0.00239724 prot_P56790 [chloroplast] + 0.00163125 prot_P60129 [chloroplast] + 0.00139477 prot_P61839 [chloroplast] + 0.00161446 prot_P62095 [chloroplast] + 0.00152104 prot_P62100 [chloroplast] + 0.00138054 prot_P62109 [chloroplast] + 0.00172321 prot_P62113 [chloroplast] → O2, oxygen [chloroplast] + 4 H+, proton [thylakoidLumen] + 2 Plastoquinol-9 [chloroplast] | several | 1.10.3.9 | ATTaz_0_CG10110 and ATTaz_0_CG10250 and ATTaz_0_CG10360 and ATTaz_0_CG10710 and ATTaz_0_CG10850 and ATTaz_0_1G42060 and ATTaz_0_1G59500 and ATTaz_0_1G70150 and ATTaz_0_2G13910 and ATTaz_0_2G29660 and ATTaz_0_2G29860 and ATTaz_0_3G30370 and ATTaz_0_4G28460 and ATTaz_0_5G64940 and AtCg00070 and AtCg00080 and AtCg00220 and AtCg00300 and AtCg00550 and AtCg00560 and AtCg00570 and AtCg00580 and AtCg00690 and AtCg00700 | -
photosystem II | 2 H2O, water [chloroplast] + 4 H+, proton [chloroplast] + 4 Photon [chloroplast] + 2 Plastoquinone-9 [chloroplast] + 0.00851752 prot_G00277 [chloroplast] + 0.00847227 prot_G00279 [chloroplast] + 0.0043989 prot_G00287 [chloroplast] + 0.00585607 prot_G00307 [chloroplast] + 0.00411388 prot_G00566 [chloroplast] + 0.00354605 prot_G00567 [chloroplast] + 0.0105903 prot_G00714 [chloroplast] + 0.00334461 prot_G00915 [chloroplast] + 0.00747528 prot_G01159 [chloroplast] + 0.0170967 prot_G01604 [chloroplast] + 0.00340117 prot_G01626 [chloroplast] + 0.0118793 prot_G01643 [chloroplast] + 0.0266649 prot_G01705 [chloroplast] + 0.0114665 prot_G01724 [chloroplast] + 0.00342562 prot_P56779 [chloroplast] + 0.00150243 prot_P56781 [chloroplast] + 0.0025454 prot_P56782 [chloroplast] + 0.00239724 prot_P56790 [chloroplast] + 0.00163125 prot_P60129 [chloroplast] + 0.00139477 prot_P61839 [chloroplast] + 0.00161446 prot_P62095 [chloroplast] + 0.00152104 prot_P62100 [chloroplast] + 0.00138054 prot_P62109 [chloroplast] + 0.00172321 prot_P62113 [chloroplast] → O2, oxygen [chloroplast] + 4 H+, proton [thylakoidLumen] + 2 Plastoquinol-9 [chloroplast] | several | 1.10.3.9 | ATTaz_0_CG10310 and ATTaz_0_CG10360 and ATTaz_0_CG10710 and ATTaz_0_CG10850 and ATTaz_0_CG11200 and ATTaz_0_1G15460 and ATTaz_0_1G42060 and ATTaz_0_1G59500 and ATTaz_0_1G70150 and ATTaz_0_2G13910 and ATTaz_0_2G29660 and ATTaz_0_3G30370 and ATTaz_0_3G46400 and ATTaz_0_4G14310 and AtCg00070 and AtCg00080 and AtCg00220 and AtCg00300 and AtCg00550 and AtCg00560 and AtCg00570 and AtCg00580 and AtCg00690 and AtCg00700 | -
photosystem II | 2 H2O, water [chloroplast] + 4 H+, proton [chloroplast] + 4 Photon [chloroplast] + 2 Plastoquinone-9 [chloroplast] + 0.00851752 prot_G00277 [chloroplast] + 0.00847227 prot_G00279 [chloroplast] + 0.0043989 prot_G00287 [chloroplast] + 0.00585607 prot_G00307 [chloroplast] + 0.00411388 prot_G00566 [chloroplast] + 0.00354605 prot_G00567 [chloroplast] + 0.0105903 prot_G00714 [chloroplast] + 0.00334461 prot_G00915 [chloroplast] + 0.00747528 prot_G01159 [chloroplast] + 0.0170967 prot_G01589 [chloroplast] + 0.0118793 prot_G01643 [chloroplast] + 0.00340117 prot_G01676 [chloroplast] + 0.0266649 prot_G01705 [chloroplast] + 0.0114665 prot_G01724 [chloroplast] + 0.00342562 prot_P56779 [chloroplast] + 0.00150243 prot_P56781 [chloroplast] + 0.0025454 prot_P56782 [chloroplast] + 0.00239724 prot_P56790 [chloroplast] + 0.00163125 prot_P60129 [chloroplast] + 0.00139477 prot_P61839 [chloroplast] + 0.00161446 prot_P62095 [chloroplast] + 0.00152104 prot_P62100 [chloroplast] + 0.00138054 prot_P62109 [chloroplast] + 0.00172321 prot_P62113 [chloroplast] → O2, oxygen [chloroplast] + 4 H+, proton [thylakoidLumen] + 2 Plastoquinol-9 [chloroplast] | several | 1.10.3.9 | ATTaz_0_CG10310 and ATTaz_0_CG10360 and ATTaz_0_CG10700 and ATTaz_0_CG10860 and ATTaz_0_CG11200 and ATTaz_0_1G15460 and ATTaz_0_1G42060 and ATTaz_0_1G59500 and ATTaz_0_1G70150 and ATTaz_0_2G13910 and ATTaz_0_2G29660 and ATTaz_0_3G30370 and ATTaz_0_3G46400 and ATTaz_0_4G14310 and AtCg00070 and AtCg00080 and AtCg00220 and AtCg00300 and AtCg00550 and AtCg00560 and AtCg00570 and AtCg00580 and AtCg00690 and AtCg00700 | -
photosystem II | 2 H2O, water [chloroplast] + 4 H+, proton [chloroplast] + 4 Photon [chloroplast] + 2 Plastoquinone-9 [chloroplast] + 0.00851752 prot_G00277 [chloroplast] + 0.00847227 prot_G00279 [chloroplast] + 0.0043989 prot_G00287 [chloroplast] + 0.00585607 prot_G00307 [chloroplast] + 0.00411388 prot_G00566 [chloroplast] + 0.00354605 prot_G00567 [chloroplast] + 0.0105903 prot_G00714 [chloroplast] + 0.00334461 prot_G00915 [chloroplast] + 0.00747528 prot_G01159 [chloroplast] + 0.00340117 prot_G01624 [chloroplast] + 0.0118793 prot_G01643 [chloroplast] + 0.0266649 prot_G01705 [chloroplast] + 0.0170967 prot_G01706 [chloroplast] + 0.0114665 prot_G01724 [chloroplast] + 0.00342562 prot_P56779 [chloroplast] + 0.00150243 prot_P56781 [chloroplast] + 0.0025454 prot_P56782 [chloroplast] + 0.00239724 prot_P56790 [chloroplast] + 0.00163125 prot_P60129 [chloroplast] + 0.00139477 prot_P61839 [chloroplast] + 0.00161446 prot_P62095 [chloroplast] + 0.00152104 prot_P62100 [chloroplast] + 0.00138054 prot_P62109 [chloroplast] + 0.00172321 prot_P62113 [chloroplast] → O2, oxygen [chloroplast] + 4 H+, proton [thylakoidLumen] + 2 Plastoquinol-9 [chloroplast] | several | 1.10.3.9 | ATTaz_0_CG10310 and ATTaz_0_CG10360 and ATTaz_0_CG10570 and ATTaz_0_CG10990 and ATTaz_0_CG11200 and ATTaz_0_1G15460 and ATTaz_0_1G42060 and ATTaz_0_1G59500 and ATTaz_0_1G70150 and ATTaz_0_2G13910 and ATTaz_0_2G29660 and ATTaz_0_3G30370 and ATTaz_0_3G46400 and ATTaz_0_4G14310 and AtCg00070 and AtCg00080 and AtCg00220 and AtCg00300 and AtCg00550 and AtCg00560 and AtCg00570 and AtCg00580 and AtCg00690 and AtCg00700 | -
photosystem II | 2 H2O, water [chloroplast] + 4 H+, proton [chloroplast] + 4 Photon [chloroplast] + 2 Plastoquinone-9 [chloroplast] + 0.00851752 prot_G00277 [chloroplast] + 0.00847227 prot_G00279 [chloroplast] + 0.0043989 prot_G00287 [chloroplast] + 0.00585607 prot_G00307 [chloroplast] + 0.00411388 prot_G00566 [chloroplast] + 0.00354605 prot_G00567 [chloroplast] + 0.0105903 prot_G00714 [chloroplast] + 0.00334461 prot_G00915 [chloroplast] + 0.00747528 prot_G01159 [chloroplast] + 0.0170967 prot_G01597 [chloroplast] + 0.0118793 prot_G01643 [chloroplast] + 0.00340117 prot_G01683 [chloroplast] + 0.0266649 prot_G01705 [chloroplast] + 0.0114665 prot_G01724 [chloroplast] + 0.00342562 prot_P56779 [chloroplast] + 0.00150243 prot_P56781 [chloroplast] + 0.0025454 prot_P56782 [chloroplast] + 0.00239724 prot_P56790 [chloroplast] + 0.00163125 prot_P60129 [chloroplast] + 0.00139477 prot_P61839 [chloroplast] + 0.00161446 prot_P62095 [chloroplast] + 0.00152104 prot_P62100 [chloroplast] + 0.00138054 prot_P62109 [chloroplast] + 0.00172321 prot_P62113 [chloroplast] → O2, oxygen [chloroplast] + 4 H+, proton [thylakoidLumen] + 2 Plastoquinol-9 [chloroplast] | several | 1.10.3.9 | ATTaz_0_CG10310 and ATTaz_0_CG10360 and ATTaz_0_CG10560 and ATTaz_0_CG11000 and ATTaz_0_CG11200 and ATTaz_0_1G15460 and ATTaz_0_1G42060 and ATTaz_0_1G59500 and ATTaz_0_1G70150 and ATTaz_0_2G13910 and ATTaz_0_2G29660 and ATTaz_0_3G30370 and ATTaz_0_3G46400 and ATTaz_0_4G14310 and AtCg00070 and AtCg00080 and AtCg00220 and AtCg00300 and AtCg00550 and AtCg00560 and AtCg00570 and AtCg00580 and AtCg00690 and AtCg00700 | -
photosystem II | 2 H2O, water [chloroplast] + 4 H+, proton [chloroplast] + 4 Photon [chloroplast] + 2 Plastoquinone-9 [chloroplast] + 0.00851752 prot_G00277 [chloroplast] + 0.00847227 prot_G00279 [chloroplast] + 0.0043989 prot_G00287 [chloroplast] + 0.00585607 prot_G00307 [chloroplast] + 0.00411388 prot_G00566 [chloroplast] + 0.00354605 prot_G00567 [chloroplast] + 0.0105903 prot_G00714 [chloroplast] + 0.00334461 prot_G00915 [chloroplast] + 0.00747528 prot_G01159 [chloroplast] + 0.0170967 prot_G01604 [chloroplast] + 0.00340117 prot_G01626 [chloroplast] + 0.0118793 prot_G01643 [chloroplast] + 0.00884852 prot_G01678 [chloroplast] + 0.0266649 prot_G01705 [chloroplast] + 0.00342562 prot_P56779 [chloroplast] + 0.00150243 prot_P56781 [chloroplast] + 0.0025454 prot_P56782 [chloroplast] + 0.00239724 prot_P56790 [chloroplast] + 0.00163125 prot_P60129 [chloroplast] + 0.00139477 prot_P61839 [chloroplast] + 0.00161446 prot_P62095 [chloroplast] + 0.00152104 prot_P62100 [chloroplast] + 0.00138054 prot_P62109 [chloroplast] + 0.00172321 prot_P62113 [chloroplast] → O2, oxygen [chloroplast] + 4 H+, proton [thylakoidLumen] + 2 Plastoquinol-9 [chloroplast] | several | 1.10.3.9 | ATTaz_0_CG10250 and ATTaz_0_CG10360 and ATTaz_0_CG10710 and ATTaz_0_CG10850 and ATTaz_0_CG11200 and ATTaz_0_1G15460 and ATTaz_0_1G42060 and ATTaz_0_1G59500 and ATTaz_0_1G70150 and ATTaz_0_2G13910 and ATTaz_0_2G29660 and ATTaz_0_3G30370 and ATTaz_0_3G46400 and ATTaz_0_4G14310 and AtCg00070 and AtCg00080 and AtCg00220 and AtCg00300 and AtCg00550 and AtCg00560 and AtCg00570 and AtCg00580 and AtCg00690 and AtCg00700 | -
photosystem II | 2 H2O, water [chloroplast] + 4 H+, proton [chloroplast] + 4 Photon [chloroplast] + 2 Plastoquinone-9 [chloroplast] + 0.00851752 prot_G00277 [chloroplast] + 0.00847227 prot_G00279 [chloroplast] + 0.0043989 prot_G00287 [chloroplast] + 0.00585607 prot_G00307 [chloroplast] + 0.00411388 prot_G00566 [chloroplast] + 0.00354605 prot_G00567 [chloroplast] + 0.0105903 prot_G00714 [chloroplast] + 0.00334461 prot_G00915 [chloroplast] + 0.00747528 prot_G01159 [chloroplast] + 0.0170967 prot_G01589 [chloroplast] + 0.0118793 prot_G01643 [chloroplast] + 0.00340117 prot_G01676 [chloroplast] + 0.00884852 prot_G01678 [chloroplast] + 0.0266649 prot_G01705 [chloroplast] + 0.00342562 prot_P56779 [chloroplast] + 0.00150243 prot_P56781 [chloroplast] + 0.0025454 prot_P56782 [chloroplast] + 0.00239724 prot_P56790 [chloroplast] + 0.00163125 prot_P60129 [chloroplast] + 0.00139477 prot_P61839 [chloroplast] + 0.00161446 prot_P62095 [chloroplast] + 0.00152104 prot_P62100 [chloroplast] + 0.00138054 prot_P62109 [chloroplast] + 0.00172321 prot_P62113 [chloroplast] → O2, oxygen [chloroplast] + 4 H+, proton [thylakoidLumen] + 2 Plastoquinol-9 [chloroplast] | several | 1.10.3.9 | ATTaz_0_CG10250 and ATTaz_0_CG10360 and ATTaz_0_CG10700 and ATTaz_0_CG10860 and ATTaz_0_CG11200 and ATTaz_0_1G15460 and ATTaz_0_1G42060 and ATTaz_0_1G59500 and ATTaz_0_1G70150 and ATTaz_0_2G13910 and ATTaz_0_2G29660 and ATTaz_0_3G30370 and ATTaz_0_3G46400 and ATTaz_0_4G14310 and AtCg00070 and AtCg00080 and AtCg00220 and AtCg00300 and AtCg00550 and AtCg00560 and AtCg00570 and AtCg00580 and AtCg00690 and AtCg00700 | -
photosystem II | 2 H2O, water [chloroplast] + 4 H+, proton [chloroplast] + 4 Photon [chloroplast] + 2 Plastoquinone-9 [chloroplast] + 0.00851752 prot_G00277 [chloroplast] + 0.00847227 prot_G00279 [chloroplast] + 0.0043989 prot_G00287 [chloroplast] + 0.00585607 prot_G00307 [chloroplast] + 0.00411388 prot_G00566 [chloroplast] + 0.00354605 prot_G00567 [chloroplast] + 0.0105903 prot_G00714 [chloroplast] + 0.00334461 prot_G00915 [chloroplast] + 0.00747528 prot_G01159 [chloroplast] + 0.00340117 prot_G01624 [chloroplast] + 0.0118793 prot_G01643 [chloroplast] + 0.00884852 prot_G01678 [chloroplast] + 0.0266649 prot_G01705 [chloroplast] + 0.0170967 prot_G01706 [chloroplast] + 0.00342562 prot_P56779 [chloroplast] + 0.00150243 prot_P56781 [chloroplast] + 0.0025454 prot_P56782 [chloroplast] + 0.00239724 prot_P56790 [chloroplast] + 0.00163125 prot_P60129 [chloroplast] + 0.00139477 prot_P61839 [chloroplast] + 0.00161446 prot_P62095 [chloroplast] + 0.00152104 prot_P62100 [chloroplast] + 0.00138054 prot_P62109 [chloroplast] + 0.00172321 prot_P62113 [chloroplast] → O2, oxygen [chloroplast] + 4 H+, proton [thylakoidLumen] + 2 Plastoquinol-9 [chloroplast] | several | 1.10.3.9 | ATTaz_0_CG10250 and ATTaz_0_CG10360 and ATTaz_0_CG10570 and ATTaz_0_CG10990 and ATTaz_0_CG11200 and ATTaz_0_1G15460 and ATTaz_0_1G42060 and ATTaz_0_1G59500 and ATTaz_0_1G70150 and ATTaz_0_2G13910 and ATTaz_0_2G29660 and ATTaz_0_3G30370 and ATTaz_0_3G46400 and ATTaz_0_4G14310 and AtCg00070 and AtCg00080 and AtCg00220 and AtCg00300 and AtCg00550 and AtCg00560 and AtCg00570 and AtCg00580 and AtCg00690 and AtCg00700 | -
photosystem II | 2 H2O, water [chloroplast] + 4 H+, proton [chloroplast] + 4 Photon [chloroplast] + 2 Plastoquinone-9 [chloroplast] + 0.00851752 prot_G00277 [chloroplast] + 0.00847227 prot_G00279 [chloroplast] + 0.0043989 prot_G00287 [chloroplast] + 0.00585607 prot_G00307 [chloroplast] + 0.00411388 prot_G00566 [chloroplast] + 0.00354605 prot_G00567 [chloroplast] + 0.0105903 prot_G00714 [chloroplast] + 0.00334461 prot_G00915 [chloroplast] + 0.00747528 prot_G01159 [chloroplast] + 0.0170967 prot_G01597 [chloroplast] + 0.0118793 prot_G01643 [chloroplast] + 0.00884852 prot_G01678 [chloroplast] + 0.00340117 prot_G01683 [chloroplast] + 0.0266649 prot_G01705 [chloroplast] + 0.00342562 prot_P56779 [chloroplast] + 0.00150243 prot_P56781 [chloroplast] + 0.0025454 prot_P56782 [chloroplast] + 0.00239724 prot_P56790 [chloroplast] + 0.00163125 prot_P60129 [chloroplast] + 0.00139477 prot_P61839 [chloroplast] + 0.00161446 prot_P62095 [chloroplast] + 0.00152104 prot_P62100 [chloroplast] + 0.00138054 prot_P62109 [chloroplast] + 0.00172321 prot_P62113 [chloroplast] → O2, oxygen [chloroplast] + 4 H+, proton [thylakoidLumen] + 2 Plastoquinol-9 [chloroplast] | several | 1.10.3.9 | ATTaz_0_CG10250 and ATTaz_0_CG10360 and ATTaz_0_CG10560 and ATTaz_0_CG11000 and ATTaz_0_CG11200 and ATTaz_0_1G15460 and ATTaz_0_1G42060 and ATTaz_0_1G59500 and ATTaz_0_1G70150 and ATTaz_0_2G13910 and ATTaz_0_2G29660 and ATTaz_0_3G30370 and ATTaz_0_3G46400 and ATTaz_0_4G14310 and AtCg00070 and AtCg00080 and AtCg00220 and AtCg00300 and AtCg00550 and AtCg00560 and AtCg00570 and AtCg00580 and AtCg00690 and AtCg00700 | -
photosystem II | 2 H2O, water [chloroplast] + 4 H+, proton [chloroplast] + 4 Photon [chloroplast] + 2 Plastoquinone-9 [chloroplast] + 0.00851752 prot_G00277 [chloroplast] + 0.00847227 prot_G00279 [chloroplast] + 0.0043989 prot_G00287 [chloroplast] + 0.00585607 prot_G00307 [chloroplast] + 0.00411388 prot_G00566 [chloroplast] + 0.00354605 prot_G00567 [chloroplast] + 0.0105903 prot_G00714 [chloroplast] + 0.00334461 prot_G00915 [chloroplast] + 0.00747528 prot_G01159 [chloroplast] + 0.0170967 prot_G01604 [chloroplast] + 0.00340117 prot_G01624 [chloroplast] + 0.0118793 prot_G01643 [chloroplast] + 0.0266649 prot_G01705 [chloroplast] + 0.0114665 prot_G01724 [chloroplast] + 0.00342562 prot_P56779 [chloroplast] + 0.00150243 prot_P56781 [chloroplast] + 0.0025454 prot_P56782 [chloroplast] + 0.00239724 prot_P56790 [chloroplast] + 0.00163125 prot_P60129 [chloroplast] + 0.00139477 prot_P61839 [chloroplast] + 0.00161446 prot_P62095 [chloroplast] + 0.00152104 prot_P62100 [chloroplast] + 0.00138054 prot_P62109 [chloroplast] + 0.00172321 prot_P62113 [chloroplast] → O2, oxygen [chloroplast] + 4 H+, proton [thylakoidLumen] + 2 Plastoquinol-9 [chloroplast] | several | 1.10.3.9 | ATTaz_0_CG10310 and ATTaz_0_CG10360 and ATTaz_0_CG10570 and ATTaz_0_CG10850 and ATTaz_0_CG11200 and ATTaz_0_1G15460 and ATTaz_0_1G42060 and ATTaz_0_1G59500 and ATTaz_0_1G70150 and ATTaz_0_2G13910 and ATTaz_0_2G29660 and ATTaz_0_3G30370 and ATTaz_0_3G46400 and ATTaz_0_4G14310 and AtCg00070 and AtCg00080 and AtCg00220 and AtCg00300 and AtCg00550 and AtCg00560 and AtCg00570 and AtCg00580 and AtCg00690 and AtCg00700 | -
photosystem II | 2 H2O, water [chloroplast] + 4 H+, proton [chloroplast] + 4 Photon [chloroplast] + 2 Plastoquinone-9 [chloroplast] + 0.00851752 prot_G00277 [chloroplast] + 0.00847227 prot_G00279 [chloroplast] + 0.0043989 prot_G00287 [chloroplast] + 0.00585607 prot_G00307 [chloroplast] + 0.00411388 prot_G00566 [chloroplast] + 0.00354605 prot_G00567 [chloroplast] + 0.0105903 prot_G00714 [chloroplast] + 0.00334461 prot_G00915 [chloroplast] + 0.00747528 prot_G01159 [chloroplast] + 0.0170967 prot_G01597 [chloroplast] + 0.0118793 prot_G01643 [chloroplast] + 0.00340117 prot_G01676 [chloroplast] + 0.0266649 prot_G01705 [chloroplast] + 0.0114665 prot_G01724 [chloroplast] + 0.00342562 prot_P56779 [chloroplast] + 0.00150243 prot_P56781 [chloroplast] + 0.0025454 prot_P56782 [chloroplast] + 0.00239724 prot_P56790 [chloroplast] + 0.00163125 prot_P60129 [chloroplast] + 0.00139477 prot_P61839 [chloroplast] + 0.00161446 prot_P62095 [chloroplast] + 0.00152104 prot_P62100 [chloroplast] + 0.00138054 prot_P62109 [chloroplast] + 0.00172321 prot_P62113 [chloroplast] → O2, oxygen [chloroplast] + 4 H+, proton [thylakoidLumen] + 2 Plastoquinol-9 [chloroplast] | several | 1.10.3.9 | ATTaz_0_CG10310 and ATTaz_0_CG10360 and ATTaz_0_CG10560 and ATTaz_0_CG10860 and ATTaz_0_CG11200 and ATTaz_0_1G15460 and ATTaz_0_1G42060 and ATTaz_0_1G59500 and ATTaz_0_1G70150 and ATTaz_0_2G13910 and ATTaz_0_2G29660 and ATTaz_0_3G30370 and ATTaz_0_3G46400 and ATTaz_0_4G14310 and AtCg00070 and AtCg00080 and AtCg00220 and AtCg00300 and AtCg00550 and AtCg00560 and AtCg00570 and AtCg00580 and AtCg00690 and AtCg00700 | -